# Carbon metabolism - Paraburkholderia aromaticivorans
KEGG pathway parb01200
Organism: Paraburkholderia aromaticivorans (Prokaryotes > Bacteria > Betaproteobacteria > Paraburkholderia)
Derived from the reference map by orthology, which does not show that the pathway is active here.
Class: Pathway map

[Reductive pentose phosphate cycle (Calvin cycle) (module M00165, complete in this genome)]
Step 1: CO2 + D-Ribulose 1,5-bisphosphate => 3-Phospho-D-glycerate. D-Ribulose 1,5-bisphosphate + CO2 + H2O <=> 2 3-Phospho-D-glycerate (R00024, EC 4.1.1.39). Catalysed by ribulose-bisphosphate carboxylase large chain: rbcL (CJU94_31115), rbcL (CJU94_38010); ribulose-bisphosphate carboxylase small chain: CJU94_31120, CJU94_38015.
Step 2: 3-Phospho-D-glycerate <=> 3-Phospho-D-glyceroyl phosphate. ATP + 3-Phospho-D-glycerate <=> ADP + 3-Phospho-D-glyceroyl phosphate (R01512, EC 2.7.2.3). Catalysed by phosphoglycerate kinase: pgk (CJU94_08580).
Step 3: 3-Phospho-D-glyceroyl phosphate <=> D-Glyceraldehyde 3-phosphate. D-Glyceraldehyde 3-phosphate + Orthophosphate + NAD+ <=> 3-Phospho-D-glyceroyl phosphate + NADH + H+ (R01061, EC 1.2.1.12). Catalysed by glyceraldehyde 3-phosphate dehydrogenase (phosphorylating): gap (CJU94_08005), gap (CJU94_37800).
Step 4: D-Glyceraldehyde 3-phosphate <=> Glycerone phosphate (R01015, EC 5.3.1.1). Catalysed by triosephosphate isomerase (TIM): CJU94_18555.
Step 5: D-Glyceraldehyde 3-phosphate + Glycerone phosphate <=> D-Fructose 1,6-bisphosphate. D-Fructose 1,6-bisphosphate <=> Glycerone phosphate + D-Glyceraldehyde 3-phosphate (R01068, EC 4.1.2.13). Catalysed by fructose-bisphosphate aldolase, class I: CJU94_22505; fructose-bisphosphate aldolase, class II: CJU94_08590, CJU94_31145, CJU94_38040.
Step 6: D-Fructose 1,6-bisphosphate => D-Fructose 6-phosphate. D-Fructose 1,6-bisphosphate + H2O <=> D-Fructose 6-phosphate + Orthophosphate (R00762, EC 3.1.3.11). Catalysed by fructose-1,6-bisphosphatase I / sedoheptulose-1,7-bisphosphatase: CJU94_31130, CJU94_38025; fructose-1,6-bisphosphatase I: CJU94_09605.
Step 7: D-Fructose 6-phosphate + D-Glyceraldehyde 3-phosphate <=> D-Erythrose 4-phosphate + D-Xylulose 5-phosphate (R01067, EC 2.2.1.1). Catalysed by transketolase: tkt (CJU94_08000), tkt (CJU94_22615), CJU94_30940, CJU94_30945, tkt (CJU94_31140), tkt (CJU94_31825), CJU94_31845, CJU94_31850, CJU94_37790, tkt (CJU94_38035).
Step 8: D-Erythrose 4-phosphate + Glycerone phosphate => Sedoheptulose 1,7-bisphosphate. Sedoheptulose 1,7-bisphosphate <=> Glycerone phosphate + D-Erythrose 4-phosphate (R01829, EC 4.1.2.13). Catalysed by fructose-bisphosphate aldolase, class I: CJU94_22505; fructose-bisphosphate aldolase, class II: CJU94_08590, CJU94_31145, CJU94_38040.
Step 9: From the product of step 7: D-Erythrose 4-phosphate + D-Fructose 6-phosphate <=> Sedoheptulose 7-phosphate + D-Glyceraldehyde 3-phosphate. Sedoheptulose 7-phosphate + D-Glyceraldehyde 3-phosphate <=> D-Erythrose 4-phosphate + D-Fructose 6-phosphate (R08575, EC 2.2.1.2). Catalysed by transaldolase: tal (CJU94_19195).
Step 10: From the product of step 8: Sedoheptulose 1,7-bisphosphate => Sedoheptulose 7-phosphate. Sedoheptulose 1,7-bisphosphate + H2O <=> Sedoheptulose 7-phosphate + Orthophosphate (R01845, EC 3.1.3.11, 3.1.3.37). Catalysed by fructose-1,6-bisphosphatase I / sedoheptulose-1,7-bisphosphatase: CJU94_31130, CJU94_38025.
Step 11: Sedoheptulose 7-phosphate + D-Glyceraldehyde 3-phosphate <=> D-Ribose 5-phosphate + D-Xylulose 5-phosphate (R01641, EC 2.2.1.1). Catalysed by transketolase: tkt, CJU94_30940, CJU94_30945, CJU94_31845, CJU94_31850, CJU94_37790.
Step 12: D-Ribose 5-phosphate <=> D-Ribulose 5-phosphate (R01056, EC 5.3.1.6). Catalysed by ribose 5-phosphate isomerase A: CJU94_16695.
Step 13: From the product of step 11: D-Xylulose 5-phosphate <=> D-Ribulose 5-phosphate. D-Ribulose 5-phosphate <=> D-Xylulose 5-phosphate (R01529, EC 5.1.3.1). Catalysed by ribulose-phosphate 3-epimerase: CJU94_07470, rpe (CJU94_31150), rpe (CJU94_38045).
Step 14: D-Ribulose 5-phosphate => D-Ribulose 1,5-bisphosphate. ATP + D-Ribulose 5-phosphate <=> ADP + D-Ribulose 1,5-bisphosphate (R01523, EC 2.7.1.19). Catalysed by phosphoribulokinase: CJU94_31135, CJU94_38030.

[Pentose phosphate pathway (Pentose phosphate cycle) (module M00004, complete in this genome)]
Step 1: beta-D-Glucose 6-phosphate => D-Glucono-1,5-lactone 6-phosphate. beta-D-Glucose 6-phosphate + NADP+ <=> D-Glucono-1,5-lactone 6-phosphate + NADPH + H+ (R02736, EC 1.1.1.363, 1.1.1.49). Catalysed by glucose-6-phosphate 1-dehydrogenase: zwf (CJU94_01045), zwf (CJU94_20940), CJU94_28200. Alternatively: beta-D-Glucose 6-phosphate + NAD+ <=> D-Glucono-1,5-lactone 6-phosphate + NADH + H+ (R10907, EC 1.1.1.363). Catalysed by glucose-6-phosphate 1-dehydrogenase: zwf, CJU94_28200.
Step 2: D-Glucono-1,5-lactone 6-phosphate => 6-Phospho-D-gluconate. D-Glucono-1,5-lactone 6-phosphate + H2O <=> 6-Phospho-D-gluconate (R02035, EC 3.1.1.31). Catalysed by 6-phosphogluconolactonase: pgl (CJU94_01050); 6-phosphogluconolactonase: CJU94_19125.
Step 3: 6-Phospho-D-gluconate => D-Ribulose 5-phosphate. 6-Phospho-D-gluconate + NADP+ <=> D-Ribulose 5-phosphate + CO2 + NADPH + H+ (R01528, EC 1.1.1.44). Catalysed by 6-phosphogluconate dehydrogenase: gnd (CJU94_22480), CJU94_32545. Alternatively: 6-Phospho-D-gluconate + NAD+ <=> D-Ribulose 5-phosphate + CO2 + NADH + H+ (R10221, EC 1.1.1.343). Catalysed by 6-phosphogluconate dehydrogenase: gnd, CJU94_32545.
Step 4: D-Ribulose 5-phosphate <=> D-Xylulose 5-phosphate. Reaction R01529 (CJU94_07470, rpe), as in step 13 of module M00165.
Step 5: From the product of step 3: D-Ribulose 5-phosphate <=> D-Ribose 5-phosphate. Reaction R01056 (CJU94_16695), as in step 12 of module M00165.
Step 6: D-Ribose 5-phosphate + D-Xylulose 5-phosphate <=> Sedoheptulose 7-phosphate + D-Glyceraldehyde 3-phosphate. Reaction R01641 (tkt, CJU94_30940, CJU94_30945, CJU94_31845, CJU94_31850, CJU94_37790), as in step 11 of module M00165.
Step 7: Sedoheptulose 7-phosphate + D-Glyceraldehyde 3-phosphate <=> D-Erythrose 4-phosphate + D-Fructose 6-phosphate. Reaction R08575 (tal), as in step 9 of module M00165.
Step 8: D-Erythrose 4-phosphate + D-Xylulose 5-phosphate <=> D-Fructose 6-phosphate + D-Glyceraldehyde 3-phosphate. Reaction R01067 (tkt, CJU94_30940, CJU94_30945, CJU94_31845, CJU94_31850, CJU94_37790), as in step 7 of module M00165.
Step 9: D-Fructose 6-phosphate <=> alpha-D-Glucose 6-phosphate. alpha-D-Glucose 6-phosphate <=> D-Fructose 6-phosphate (R13199, EC 5.3.1.9). Catalysed by glucose-6-phosphate isomerase: CJU94_15420.
Step 10: alpha-D-Glucose 6-phosphate <=> beta-D-Glucose 6-phosphate (R02739, EC 5.3.1.9). Catalysed by glucose-6-phosphate isomerase: CJU94_15420.

[Glycolysis (Embden-Meyerhof pathway), glucose => pyruvate (module M00001, complete in this genome)]
Step 1: alpha-D-Glucose => alpha-D-Glucose 6-phosphate. ATP + alpha-D-Glucose <=> ADP + alpha-D-Glucose 6-phosphate (R01786, EC 2.7.1.2). Catalysed by glucokinase: CJU94_01055. Alternatively: Polyphosphate + alpha-D-Glucose <=> Polyphosphate + alpha-D-Glucose 6-phosphate (R02189, EC 2.7.1.63). Catalysed by polyphosphate glucokinase: CJU94_28195.
Step 2: alpha-D-Glucose 6-phosphate <=> D-Fructose 6-phosphate. Reaction R13199 (CJU94_15420), as in step 9 of module M00004.
Step 3: D-Fructose 6-phosphate => D-Fructose 1,6-bisphosphate. ATP + D-Fructose 6-phosphate <=> ADP + D-Fructose 1,6-bisphosphate (R00756, EC 2.7.1.11). Catalysed by 6-phosphofructokinase 2: CJU94_13505.
Step 4: D-Fructose 1,6-bisphosphate <=> Glycerone phosphate + D-Glyceraldehyde 3-phosphate. Reaction R01068 (CJU94_22505, CJU94_08590, CJU94_31145, CJU94_38040), as in step 5 of module M00165.
Step 5: Glycerone phosphate <=> D-Glyceraldehyde 3-phosphate. Reaction R01015 (CJU94_18555), as in step 4 of module M00165.
Step 6: D-Glyceraldehyde 3-phosphate <=> 3-Phospho-D-glyceroyl phosphate. Reaction R01061 (gap), as in step 3 of module M00165.
Step 7: 3-Phospho-D-glyceroyl phosphate <=> 3-Phospho-D-glycerate. Reaction R01512 (pgk), as in step 2 of module M00165.
Step 8: 3-Phospho-D-glycerate <=> 2-Phospho-D-glycerate. 2-Phospho-D-glycerate <=> 3-Phospho-D-glycerate (R01518, EC 5.4.2.11). Catalysed by 2,3-bisphosphoglycerate-dependent phosphoglycerate mutase: gpmA (CJU94_03895), CJU94_23985; 2,3-bisphosphoglycerate-dependent phosphoglycerate mutase: CJU94_08220.
Step 9: 2-Phospho-D-glycerate <=> Phosphoenolpyruvate. 2-Phospho-D-glycerate <=> Phosphoenolpyruvate + H2O (R00658, EC 4.2.1.11). Catalysed by enolase 1/2/3: CJU94_11950, CJU94_12320.
Step 10: Phosphoenolpyruvate => Pyruvate. ATP + Pyruvate <=> ADP + Phosphoenolpyruvate (R00200, EC 2.7.1.40). Catalysed by pyruvate kinase: pyk (CJU94_08585), pyk (CJU94_11955).

[Citrate cycle (TCA cycle, Krebs cycle) (module M00009, complete in this genome)]
Step 1: Acetyl-CoA + Oxaloacetate <=> Citrate. Citrate + CoA <=> Acetyl-CoA + H2O + Oxaloacetate (R00351, EC 2.3.3.1, 2.3.3.5). Catalysed by citrate synthase: CJU94_09050, gltA (CJU94_23490), CJU94_27700, gltA (CJU94_29205); 2-methylcitrate synthase: CJU94_29160, CJU94_32080.
Step 2: Citrate => Isocitrate. Citrate <=> cis-Aconitate + H2O (R01325, EC 4.2.1.3). Catalysed by aconitate hydratase 2 / 2-methylisocitrate dehydratase: acnB (CJU94_35515); aconitate hydratase A / 2-methylisocitrate dehydratase: acnA (CJU94_29145). Then: Isocitrate <=> cis-Aconitate + H2O (R01900, EC 4.2.1.3). Catalysed by aconitate hydratase 2 / 2-methylisocitrate dehydratase: acnB; aconitate hydratase A / 2-methylisocitrate dehydratase: acnA. Alternatively: Citrate <=> Isocitrate (R01324, EC 4.2.1.3). Catalysed by aconitate hydratase 2 / 2-methylisocitrate dehydratase: acnB; aconitate hydratase A / 2-methylisocitrate dehydratase: acnA.
Step 3: Isocitrate => 2-Oxoglutarate. Isocitrate + NADP+ <=> Oxalosuccinate + NADPH + H+ (R01899, EC 1.1.1.42). Catalysed by isocitrate dehydrogenase: CJU94_09130, CJU94_26875. Then: Oxalosuccinate <=> 2-Oxoglutarate + CO2 (R00268, EC 1.1.1.42). Catalysed by isocitrate dehydrogenase: CJU94_09130, CJU94_26875. Alternatively: Isocitrate + NADP+ <=> 2-Oxoglutarate + CO2 + NADPH + H+ (R00267, EC 1.1.1.42). Catalysed by isocitrate dehydrogenase: CJU94_09130, CJU94_26875. Alternatively: Isocitrate + NAD+ <=> 2-Oxoglutarate + CO2 + NADH + H+ (R00709, EC 1.1.1.41). Catalysed by isocitrate dehydrogenase (NAD+): CJU94_33220.
Step 4: 2-Oxoglutarate + Enzyme N6-(lipoyl)lysine => [Dihydrolipoyllysine-residue succinyltransferase] S-succinyldihydrolipoyllysine. 2-Oxoglutarate + Thiamin diphosphate <=> 3-Carboxy-1-hydroxypropyl-ThPP + CO2 (R00621, EC 1.2.4.2). Catalysed by 2-oxoglutarate dehydrogenase E1 component: CJU94_01150, CJU94_16920. Then: 3-Carboxy-1-hydroxypropyl-ThPP + Enzyme N6-(lipoyl)lysine <=> [Dihydrolipoyllysine-residue succinyltransferase] S-succinyldihydrolipoyllysine + Thiamin diphosphate (R03316, EC 1.2.4.2). Catalysed by 2-oxoglutarate dehydrogenase E1 component: CJU94_01150, CJU94_16920. Alternatively: 2-Oxoglutarate + Enzyme N6-(lipoyl)lysine <=> [Dihydrolipoyllysine-residue succinyltransferase] S-succinyldihydrolipoyllysine + CO2 (R01700, EC 1.2.4.2). Catalysed by 2-oxoglutarate dehydrogenase E1 component: CJU94_01150, CJU94_16920.
Step 5: [Dihydrolipoyllysine-residue succinyltransferase] S-succinyldihydrolipoyllysine => Succinyl-CoA + Enzyme N6-(dihydrolipoyl)lysine. Succinyl-CoA + Enzyme N6-(dihydrolipoyl)lysine <=> CoA + [Dihydrolipoyllysine-residue succinyltransferase] S-succinyldihydrolipoyllysine (R02570, EC 2.3.1.61). Catalysed by 2-oxoglutarate dehydrogenase E2 component (dihydrolipoamide succinyltransferase): CJU94_16915.
Step 6: Enzyme N6-(dihydrolipoyl)lysine => Enzyme N6-(lipoyl)lysine. Enzyme N6-(dihydrolipoyl)lysine + NAD+ <=> Enzyme N6-(lipoyl)lysine + NADH + H+ (R07618, EC 1.8.1.4). Catalysed by dihydrolipoyl dehydrogenase: lpdA (CJU94_12160), lpdA (CJU94_16910), lpdA (CJU94_24700).
Step 7: Succinyl-CoA <=> Succinate. ATP + Succinate + CoA <=> ADP + Orthophosphate + Succinyl-CoA (R00405, EC 6.2.1.5). Catalysed by succinyl-CoA synthetase alpha subunit: CJU94_08510; succinyl-CoA synthetase beta subunit: CJU94_08505. Alternatively: Succinyl-CoA + Acetate <=> Acetyl-CoA + Succinate (R10343, EC 2.8.3.18). Catalysed by succinyl-CoA:acetate CoA-transferase: CJU94_20410.
Step 8: Succinate <=> Fumarate. Quinone + Succinate <=> Hydroquinone + Fumarate (R02164, EC 1.3.5.1). Catalysed by succinate dehydrogenase flavoprotein subunit: CJU94_29190; succinate dehydrogenase iron-sulfur subunit: sdhB (CJU94_29195); succinate dehydrogenase cytochrome b subunit: sdhC (CJU94_29180); succinate dehydrogenase membrane anchor subunit: sdhD (CJU94_29185).
Step 9: Fumarate <=> (S)-Malate. (S)-Malate <=> Fumarate + H2O (R01082, EC 4.2.1.2). Catalysed by fumarate hydratase, class I: CJU94_18155; fumarate hydratase, class II: fumC (CJU94_10195).
Step 10: (S)-Malate <=> Oxaloacetate. (S)-Malate + NAD+ <=> Oxaloacetate + NADH + H+ (R00342, EC 1.1.1.37). Catalysed by malate dehydrogenase: CJU94_29170.

[Methylcitrate cycle (module M00982, complete in this genome)]
Step 1: Oxaloacetate + Propanoyl-CoA <=> 2-Methylcitrate. 2-Methylcitrate + CoA <=> Propanoyl-CoA + Oxaloacetate + H2O (R00931, EC 2.3.3.5). Catalysed by 2-methylcitrate synthase: CJU94_29160, CJU94_32080.
Step 2: 2-Methylcitrate => 2-Methyl-trans-aconitate. 2-Methylcitrate <=> 2-Methyl-trans-aconitate + H2O (R11263, EC 4.2.1.117). Catalysed by 2-methylcitrate dehydratase (2-methyl-trans-aconitate forming): acnD (CJU94_32085).
Step 3: 2-Methyl-trans-aconitate <=> (Z)-But-2-ene-1,2,3-tricarboxylate (R11264, EC 5.3.3.-). Catalysed by 2-methylaconitate isomerase: prpF (CJU94_32090).
* Alternative to steps 2-3: 2-Methylcitrate => (Z)-But-2-ene-1,2,3-tricarboxylate. 2-Methylcitrate <=> (Z)-But-2-ene-1,2,3-tricarboxylate + H2O (R04424, EC 4.2.1.79). Catalysed by 2-methylcitrate dehydratase: CJU94_29150.
Step 4: (Z)-But-2-ene-1,2,3-tricarboxylate <=> (2S,3R)-3-Hydroxybutane-1,2,3-tricarboxylate. (2S,3R)-3-Hydroxybutane-1,2,3-tricarboxylate <=> (Z)-But-2-ene-1,2,3-tricarboxylate + H2O (R04425, EC 4.2.1.99). Catalysed by aconitate hydratase 2 / 2-methylisocitrate dehydratase: acnB; aconitate hydratase A / 2-methylisocitrate dehydratase: acnA.
Step 5: (2S,3R)-3-Hydroxybutane-1,2,3-tricarboxylate <=> Succinate. (2S,3R)-3-Hydroxybutane-1,2,3-tricarboxylate <=> Pyruvate + Succinate (R00409, EC 4.1.3.30). Catalysed by isocitrate/methylisocitrate lyase: CJU94_12720, CJU94_30490.
Step 6: Succinate <=> Fumarate. Reaction R02164 (CJU94_29190, sdhB, sdhC, sdhD), as in step 8 of module M00009.
Step 7: Fumarate <=> (S)-Malate. Reaction R01082 (CJU94_18155, fumC), as in step 9 of module M00009.
Step 8: (S)-Malate <=> Oxaloacetate. Reaction R00342 (CJU94_29170), as in step 10 of module M00009.

[Glyoxylate cycle (module M00012, complete in this genome)]
Step 1: Acetyl-CoA + Oxaloacetate <=> Citrate. Reaction R00351 (CJU94_09050, gltA, CJU94_27700, CJU94_29160, CJU94_32080), as in step 1 of module M00009.
Step 2: Citrate => cis-Aconitate. Reaction R01325 (acnB, acnA), as in step 2 of module M00009.
Step 3: cis-Aconitate => Isocitrate. Reaction R01900 (acnB, acnA), as in step 2 of module M00009.
Step 4: Isocitrate => Glyoxylate. Isocitrate <=> Succinate + Glyoxylate (R00479, EC 4.1.3.1). Catalysed by isocitrate/methylisocitrate lyase: CJU94_12720, CJU94_30490.
Step 5: Acetyl-CoA + Glyoxylate <=> (S)-Malate. (S)-Malate + CoA <=> Acetyl-CoA + H2O + Glyoxylate (R00472, EC 2.3.3.9). Catalysed by malate synthase: CJU94_12700, CJU94_15125.
Step 6: (S)-Malate <=> Oxaloacetate. Reaction R00342 (CJU94_29170), as in step 10 of module M00009.

[Entner-Doudoroff pathway, glucose-6P => glyceraldehyde-3P + pyruvate (module M00008, complete in this genome)]
Step 1: beta-D-Glucose 6-phosphate => D-Glucono-1,5-lactone 6-phosphate. Reaction R02736 (zwf, CJU94_28200), as in step 1 of module M00004.
Step 2: D-Glucono-1,5-lactone 6-phosphate => 6-Phospho-D-gluconate. Reaction R02035 (pgl, CJU94_19125), as in step 2 of module M00004.
Step 3: 6-Phospho-D-gluconate => 2-Dehydro-3-deoxy-6-phospho-D-gluconate. 6-Phospho-D-gluconate <=> 2-Dehydro-3-deoxy-6-phospho-D-gluconate + H2O (R02036, EC 4.2.1.12). Catalysed by phosphogluconate dehydratase: CJU94_08105.
Step 4: 2-Dehydro-3-deoxy-6-phospho-D-gluconate <=> D-Glyceraldehyde 3-phosphate + Pyruvate (R05605, EC 4.1.2.14). Catalysed by 2-dehydro-3-deoxyphosphogluconate aldolase / (4S)-4-hydroxy-2-oxoglutarate aldolase: CJU94_08110.

[Glycine cleavage system (module M00621, complete in this genome)]
Step 1: Glycine + Lipoylprotein <=> [Protein]-S8-aminomethyldihydrolipoyllysine + CO2 (R03425, EC 1.4.4.2). Catalysed by glycine cleavage system P protein (glycine dehydrogenase): gcvP (CJU94_05790).
Step 2: [Protein]-S8-aminomethyldihydrolipoyllysine + Tetrahydrofolate <=> Dihydrolipoylprotein + 5,10-Methylenetetrahydrofolate + Ammonia (R04125, EC 2.1.2.10). Catalysed by glycine cleavage system T protein (aminomethyltransferase): gcvT (CJU94_05800).
Step 3: Dihydrolipoylprotein => Lipoylprotein. Dihydrolipoylprotein + NAD+ <=> Lipoylprotein + NADH + H+ (R03815, EC 1.8.1.4). Catalysed by dihydrolipoyl dehydrogenase: lpdA.
Step 4: From the substrate of step 2: Glycine + Tetrahydrofolate => Ammonia + 5,10-Methylenetetrahydrofolate. Glycine + Tetrahydrofolate + NAD+ <=> 5,10-Methylenetetrahydrofolate + Ammonia + CO2 + NADH + H+ (R01221, EC 1.4.1.27). Catalysed by glycine cleavage system P protein (glycine dehydrogenase): gcvP; dihydrolipoyl dehydrogenase: lpdA; glycine cleavage system T protein (aminomethyltransferase): gcvT; glycine cleavage system H protein: gcvH (CJU94_05795).

[Serine biosynthesis, glycerate-3P => serine (module M00020, complete in this genome)]
Step 1: 3-Phospho-D-glycerate => 3-Phosphonooxypyruvate. 3-Phospho-D-glycerate + NAD+ <=> 3-Phosphonooxypyruvate + NADH + H+ (R01513, EC 1.1.1.95). Catalysed by D-3-phosphoglycerate dehydrogenase / 2-oxoglutarate reductase: CJU94_05005.
Step 2: 3-Phosphonooxypyruvate => O-Phospho-L-serine. O-Phospho-L-serine + 2-Oxoglutarate <=> 3-Phosphonooxypyruvate + L-Glutamate (R04173, EC 2.6.1.52). Catalysed by phosphoserine aminotransferase: CJU94_09900.
Step 3: O-Phospho-L-serine => L-Serine. O-Phospho-L-serine + H2O <=> L-Serine + Orthophosphate (R00582, EC 3.1.3.3). Catalysed by phosphoserine phosphatase: serB (CJU94_15895).

[Cysteine biosynthesis, serine => cysteine (module M00021, complete in this genome)]
Step 1: L-Serine => O-Acetyl-L-serine. L-Serine + Acetyl-CoA <=> O-Acetyl-L-serine + CoA (R00586, EC 2.3.1.30). Catalysed by serine O-acetyltransferase: cysE (CJU94_12555), CJU94_17190, CJU94_21830, CJU94_26345, CJU94_32365.
Step 2: O-Acetyl-L-serine + Hydrogen sulfide => L-Cysteine. O-Acetyl-L-serine + Hydrogen sulfide <=> L-Cysteine + Acetate (R00897, EC 2.5.1.47). Catalysed by cysteine synthase: CJU94_17180.

[Phosphate acetyltransferase-acetate kinase pathway, acetyl-CoA => acetate (module M00579, complete in this genome)]
Step 1: Acetyl-CoA <=> Acetyl phosphate. Acetyl-CoA + Orthophosphate <=> CoA + Acetyl phosphate (R00230, EC 2.3.1.8). Catalysed by phosphate acetyltransferase: CJU94_15705, pta (CJU94_25855), CJU94_27585.
Step 2: Acetyl phosphate <=> Acetate. ATP + Acetate <=> ADP + Acetyl phosphate (R00315, EC 2.7.2.1). Catalysed by acetate kinase: CJU94_15700, CJU94_22460, CJU94_27590.

[Photorespiration (module M00532, partly present)]
Step 1: D-Ribulose 1,5-bisphosphate => 2-Phosphoglycolate + 3-Phospho-D-glycerate. D-Ribulose 1,5-bisphosphate + Oxygen <=> 3-Phospho-D-glycerate + 2-Phosphoglycolate (R03140, EC 4.1.1.39). Catalysed by ribulose-bisphosphate carboxylase large chain: rbcL; ribulose-bisphosphate carboxylase small chain: CJU94_31120, CJU94_38015.
Step 2: 2-Phosphoglycolate => Glycolate. Reaction R01334. No gene is listed for this step.
Step 3: Glycolate + Oxygen => Glyoxylate + Hydrogen peroxide. Reaction R00475. No gene is listed for this step.
Step 4: Hydrogen peroxide => Oxygen. 2 Hydrogen peroxide <=> Oxygen + 2 H2O (R00009, EC 1.11.1.6). Catalysed by catalase: CJU94_01065, CJU94_02675, CJU94_21210, CJU94_23105, CJU94_34215, CJU94_35940.
Step 5: From the product of step 3: Glyoxylate + L-Glutamate => 2-Oxoglutarate + Glycine. Glycine + 2-Oxoglutarate <=> Glyoxylate + L-Glutamate (R00372, EC 2.6.1.44). Catalysed by alanine-glyoxylate transaminase / serine-glyoxylate transaminase / serine-pyruvate transaminase: CJU94_02290, CJU94_28760.
* Alternative to step 5: Glyoxylate => Glycine. L-Alanine + Glyoxylate <=> Pyruvate + Glycine (R00369, EC 2.6.1.44). Catalysed by alanine-glyoxylate transaminase / serine-glyoxylate transaminase / serine-pyruvate transaminase: CJU94_02290, CJU94_28760.
Step 6: Glycine => L-Serine. 5,10-Methylenetetrahydrofolate + Glycine + H2O <=> Tetrahydrofolate + L-Serine (R00945, EC 2.1.2.1). Catalysed by glycine hydroxymethyltransferase: glyA (CJU94_02415), glyA (CJU94_21595).
Step 7: L-Serine + Glyoxylate <=> Hydroxypyruvate + Glycine (R00588, EC 2.6.1.45). Catalysed by alanine-glyoxylate transaminase / serine-glyoxylate transaminase / serine-pyruvate transaminase: CJU94_02290, CJU94_28760.
Step 8: Hydroxypyruvate => D-Glycerate. D-Glycerate + NAD+ <=> Hydroxypyruvate + NADH + H+ (R01388, EC 1.1.1.29). Catalysed by glycerate dehydrogenase: CJU94_31820.
Step 9: D-Glycerate => 3-Phospho-D-glycerate. Reaction R01514. No gene is listed for this step.
Step 10: From the product of step 7: Glycine => Ammonia. Reaction R01221 (gcvP, lpdA, gcvT, gcvH), as in step 4 of module M00621.

[Formaldehyde assimilation, serine pathway (module M00346, partly present)]
Step 1: Glycine => L-Serine. Reaction R00945 (glyA), as in step 6 of module M00532.
Step 2: L-Serine => Hydroxypyruvate. Reaction R00588 (CJU94_02290, CJU94_28760), as in step 7 of module M00532.
Step 3: Hydroxypyruvate => D-Glycerate. Reaction R01388 (CJU94_31820), as in step 8 of module M00532.
Step 4: D-Glycerate => 2-Phospho-D-glycerate. D-Glycerate + ATP <=> 2-Phospho-D-glycerate + ADP (R08572, EC 2.7.1.165). Catalysed by glycerate 2-kinase: CJU94_11960.
Step 5: 2-Phospho-D-glycerate <=> Phosphoenolpyruvate. Reaction R00658 (CJU94_11950, CJU94_12320), as in step 9 of module M00001.
Step 6: Phosphoenolpyruvate => Oxaloacetate. Orthophosphate + Oxaloacetate <=> H2O + Phosphoenolpyruvate + CO2 (R00345, EC 4.1.1.31). Catalysed by phosphoenolpyruvate carboxylase: CJU94_00855.
Step 7: Oxaloacetate <=> (S)-Malate. Reaction R00342 (CJU94_29170), as in step 10 of module M00009.
Step 8: (S)-Malate => L-Malyl-CoA. Reaction R01256. No gene is listed for this step.
Step 9: L-Malyl-CoA <=> Glyoxylate. Reaction R00473. No gene is listed for this step.
Step 10: Glyoxylate => Glycine. Reaction R00588 (CJU94_02290, CJU94_28760), as in step 7 of module M00532.

[Further reactions]
* Acetyl-CoA => Malonyl-CoA. ATP + Acetyl-CoA + HCO3- <=> ADP + Orthophosphate + Malonyl-CoA (R00742, EC 6.4.1.2). Catalysed by acetyl-CoA carboxylase, biotin carboxylase subunit: accC (CJU94_07835); acetyl-CoA carboxylase carboxyl transferase subunit alpha: CJU94_12590; acetyl-CoA carboxylase carboxyl transferase subunit beta: CJU94_29265; acetyl-CoA carboxylase biotin carboxyl carrier protein: accB (CJU94_07840).
* 3-Methylfumaryl-CoA => (3S)-Citramalyl-CoA. 3-Methylfumaryl-CoA + H2O <=> (3S)-Citramalyl-CoA (R09282, EC 4.2.1.153). Catalysed by 3-methylfumaryl-CoA hydratase: CJU94_30260.
* Crotonoyl-CoA <=> (S)-3-Hydroxybutanoyl-CoA. (S)-3-Hydroxybutanoyl-CoA <=> Crotonoyl-CoA + H2O (R03026, EC 4.2.1.150). Catalysed by short-chain-enoyl-CoA hydratase: CJU94_34150.
* (S)-3-Hydroxybutanoyl-CoA <=> Acetoacetyl-CoA. (S)-3-Hydroxybutanoyl-CoA + NAD+ <=> Acetoacetyl-CoA + NADH + H+ (R01975, EC 1.1.1.35). Catalysed by 3-hydroxyacyl-CoA dehydrogenase: CJU94_02950, CJU94_11250, CJU94_15360.
* Acetoacetyl-CoA <=> Acetyl-CoA. 2 Acetyl-CoA <=> CoA + Acetoacetyl-CoA (R00238, EC 2.3.1.16, 2.3.1.9). Catalysed by acetyl-CoA C-acetyltransferase: CJU94_04245, CJU94_15355, CJU94_15910, CJU94_15940, CJU94_16755, CJU94_25585, CJU94_27560.
* Pyruvate => Phosphoenolpyruvate. ATP + Pyruvate + H2O <=> AMP + Phosphoenolpyruvate + Orthophosphate (R00199, EC 2.7.9.2). Catalysed by pyruvate, water dikinase: CJU94_12950, CJU94_13510.
* Acetoacetyl-CoA <=> (R)-3-Hydroxybutanoyl-CoA. (R)-3-Hydroxybutanoyl-CoA + NADP+ <=> Acetoacetyl-CoA + NADPH + H+ (R01977, EC 1.1.1.36). Catalysed by acetoacetyl-CoA reductase: CJU94_13330, CJU94_15935, CJU94_27600, CJU94_39090.
* CO2 <=> Formylmethanofuran. Formylmethanofuran + 2 Oxidized ferredoxin + H2O <=> Methanofuran + 2 Reduced ferredoxin + CO2 + 2 H+ (R03015, EC 1.2.7.12). Catalysed by formylmethanofuran dehydrogenase subunit A: CJU94_31070; formylmethanofuran dehydrogenase subunit B: CJU94_31075; formylmethanofuran dehydrogenase subunit C: CJU94_31060.
* Formylmethanofuran => 5-Formyl-5,6,7,8-tetrahydromethanopterin. Formylmethanofuran + 5,6,7,8-Tetrahydromethanopterin <=> Methanofuran + 5-Formyl-5,6,7,8-tetrahydromethanopterin (R03390, EC 2.3.1.101). Catalysed by formylmethanofuran--tetrahydromethanopterin N-formyltransferase: fhcD (CJU94_31065).
* 5-Formyl-5,6,7,8-tetrahydromethanopterin <=> 5,10-Methenyltetrahydromethanopterin. 5,10-Methenyltetrahydromethanopterin + H2O <=> 5-Formyl-5,6,7,8-tetrahydromethanopterin + H+ (R03464, EC 3.5.4.27). Catalysed by methenyltetrahydromethanopterin cyclohydrolase: CJU94_31195.
* Acetate => Acetyl-CoA. ATP + Acetate + CoA <=> AMP + Diphosphate + Acetyl-CoA (R00235, EC 6.2.1.1). Catalysed by acetyl-CoA synthetase: CJU94_11275, acs (CJU94_13285), acs (CJU94_18040), CJU94_23590.
* 10-Formyltetrahydrofolate => 5,10-Methenyltetrahydrofolate. 5,10-Methenyltetrahydrofolate + H2O <=> 10-Formyltetrahydrofolate + H+ (R01655, EC 3.5.4.9). Catalysed by methylenetetrahydrofolate dehydrogenase (NADP+) / methenyltetrahydrofolate cyclohydrolase: CJU94_12125.
* 5,10-Methenyltetrahydrofolate => 5,10-Methylenetetrahydrofolate. 5,10-Methylenetetrahydrofolate + NADP+ <=> 5,10-Methenyltetrahydrofolate + NADPH (R01220, EC 1.5.1.5). Catalysed by methylenetetrahydrofolate dehydrogenase (NADP+) / methenyltetrahydrofolate cyclohydrolase: CJU94_12125.
* 5,10-Methylenetetrahydrofolate => 5-Methyltetrahydrofolate. 5-Methyltetrahydrofolate + NAD+ <=> 5,10-Methylenetetrahydrofolate + NADH + H+ (R07168, EC 1.5.1.54). Catalysed by methylenetetrahydrofolate reductase (NADH): metF (CJU94_06270).
* Propanoyl-CoA => Propenoyl-CoA. Electron-transferring flavoprotein + Propanoyl-CoA <=> Reduced electron-transferring flavoprotein + Propenoyl-CoA (R04432, EC 1.3.8.1). Catalysed by butyryl-CoA dehydrogenase: CJU94_04255.
* 3-Oxopropanoate => Acetyl-CoA. 3-Oxopropanoate + CoA + NAD+ <=> Acetyl-CoA + CO2 + NADH + H+ (R00705, EC 1.2.1.18, 1.2.1.27). Catalysed by malonate-semialdehyde dehydrogenase (acetylating) / methylmalonate-semialdehyde dehydrogenase: mmsA (CJU94_05605), mmsA (CJU94_20100), mmsA (CJU94_23585).
* 3-Oxopropanoate => Acetyl-CoA. 3-Oxopropanoate + CoA + NADP+ <=> Acetyl-CoA + CO2 + NADPH + H+ (R00706, EC 1.2.1.18). Catalysed by malonate-semialdehyde dehydrogenase (acetylating) / methylmalonate-semialdehyde dehydrogenase: mmsA.
* 2-Dehydro-3-deoxy-D-gluconate => 2-Dehydro-3-deoxy-6-phospho-D-gluconate. ATP + 2-Dehydro-3-deoxy-D-gluconate <=> ADP + 2-Dehydro-3-deoxy-6-phospho-D-gluconate (R01541, EC 2.7.1.45). Catalysed by 2-dehydro-3-deoxygluconokinase: CJU94_13940, CJU94_15915.
* (S)-Malate <=> Pyruvate + CO2. (S)-Malate + NADP+ <=> Pyruvate + CO2 + NADPH + H+ (R00216, EC 1.1.1.40). Catalysed by malate dehydrogenase (oxaloacetate-decarboxylating)(NADP+): CJU94_06525, CJU94_07970, CJU94_17700.
* D-Ribose 5-phosphate <=> 5-Phospho-alpha-D-ribose 1-diphosphate. ATP + D-Ribose 5-phosphate <=> AMP + 5-Phospho-alpha-D-ribose 1-diphosphate (R01049, EC 2.7.6.1). Catalysed by ribose-phosphate pyrophosphokinase: CJU94_03360.
* 2-Oxoglutarate <=> L-Glutamate. L-Glutamate + NADP+ + H2O <=> 2-Oxoglutarate + Ammonia + NADPH + H+ (R00248, EC 1.4.1.3). Catalysed by glutamate dehydrogenase (NAD(P)+): CJU94_08140.
* Pyruvate => Acetyl-CoA. Pyruvate + CoA + NAD+ <=> Acetyl-CoA + CO2 + NADH + H+ (R00209, EC 1.2.1.104). Catalysed by pyruvate dehydrogenase E1 component: CJU94_05330, aceE (CJU94_12150), CJU94_24750; dihydrolipoyl dehydrogenase: lpdA; pyruvate dehydrogenase E2 component (dihydrolipoyllysine-residue acetyltransferase): aceF (CJU94_12155), aceF (CJU94_24705), CJU94_27740.
* Succinate semialdehyde <=> 4-Hydroxybutanoic acid. 4-Hydroxybutanoic acid + NAD+ <=> Succinate semialdehyde + NADH + H+ (R01644, EC 1.1.1.61). Catalysed by 4-hydroxybutyrate dehydrogenase: CJU94_10860.
* Crotonoyl-CoA => Butanoyl-CoA. Butanoyl-CoA + NAD+ <=> Crotonoyl-CoA + NADH + H+ (R01171, EC 1.3.1.44). Catalysed by enoyl-[acyl-carrier protein] reductase / trans-2-enoyl-CoA reductase (NAD+): CJU94_14980.
* Butanoyl-CoA => Crotonoyl-CoA. Butanoyl-CoA + FAD <=> FADH2 + Crotonoyl-CoA (R01175, EC 1.3.8.1). Catalysed by butyryl-CoA dehydrogenase: CJU94_04255.
* (S)-3-Hydroxybutanoyl-CoA <=> Acetoacetyl-CoA. (S)-3-Hydroxybutanoyl-CoA + NADP+ <=> Acetoacetyl-CoA + NADPH + H+ (R01976, EC 1.1.1.157). Catalysed by 3-hydroxybutyryl-CoA dehydrogenase: CJU94_18385, CJU94_27565, CJU94_29050.
* 2-Oxoglutarate => Succinyl-CoA. 2-Oxoglutarate + CoA + NAD+ <=> Succinyl-CoA + CO2 + NADH + H+ (R08549, EC 1.2.1.105). Catalysed by 2-oxoglutarate dehydrogenase E1 component: CJU94_01150, CJU94_16920; dihydrolipoyl dehydrogenase: lpdA; 2-oxoglutarate dehydrogenase E2 component (dihydrolipoamide succinyltransferase): CJU94_16915.
* alpha-D-Glucose 6-phosphate <=> beta-D-Fructose 6-phosphate (R02740, EC 5.3.1.9). Catalysed by glucose-6-phosphate isomerase: CJU94_15420.
* L-Serine => Ammonia + Pyruvate. L-Serine <=> Pyruvate + Ammonia (R00220, EC 4.3.1.17, 4.3.1.19). Catalysed by L-serine dehydratase: CJU94_05780, CJU94_21525; threonine dehydratase: ilvA (CJU94_03040), ilvA (CJU94_14245), CJU94_15810.
* Ammonia => Carbamoyl phosphate. ATP + Ammonia + HCO3- <=> ADP + Carbamoyl phosphate + H2O (R00150, EC 2.7.2.2). Catalysed by carbamate kinase: arcC (CJU94_15685).
* Formylmethanofuran => Formate. Formylmethanofuran + H2O <=> Formate + Methanofuran (R08060, EC 1.2.7.12). Catalysed by formylmethanofuran dehydrogenase subunit A: CJU94_31070; formylmethanofuran dehydrogenase subunit B: CJU94_31075; formylmethanofuran dehydrogenase subunit C: CJU94_31060.
* Formate => CO2. Formate + NAD+ <=> H+ + CO2 + NADH (R00519, EC 1.17.1.9). Catalysed by formate dehydrogenase major subunit: CJU94_09840, CJU94_30450, fdnG (CJU94_30455); formate dehydrogenase iron-sulfur subunit: CJU94_09845, fdxH (CJU94_30460); formate dehydrogenase subunit delta: CJU94_09835; formate dehydrogenase subunit gamma: CJU94_09850, CJU94_30465.
* 5,10-Methylenetetrahydromethanopterin => 5,10-Methenyltetrahydromethanopterin. 5,10-Methylenetetrahydromethanopterin + NADP+ <=> 5,10-Methenyltetrahydromethanopterin + NADPH (R08059, EC 1.5.1.-). Catalysed by methylene-tetrahydromethanopterin dehydrogenase: CJU94_31205.
* D-Gluconic acid => 6-Phospho-D-gluconate. ATP + D-Gluconic acid <=> ADP + 6-Phospho-D-gluconate (R01737, EC 2.7.1.12). Catalysed by gluconokinase: CJU94_08120.
* Formaldehyde => Formate. S-Formylglutathione + H2O <=> Formate + Glutathione (R00527, EC 3.1.2.12). Catalysed by S-formylglutathione hydrolase: fghA (CJU94_08710).
* Formaldehyde => Formate. Formaldehyde + NAD+ + H2O <=> Formate + NADH + H+ (R00604, EC 1.2.1.46). Catalysed by glutathione-independent formaldehyde dehydrogenase: fdhA (CJU94_21580).
* Formaldehyde => Formate. S-(Hydroxymethyl)glutathione + NAD+ <=> S-Formylglutathione + NADH + H+ (R06983, EC 1.1.1.284). Catalysed by S-(hydroxymethyl)glutathione dehydrogenase / alcohol dehydrogenase: CJU94_08705.
* Formaldehyde => 5,10-Methylenetetrahydromethanopterin. 5,6,7,8-Tetrahydromethanopterin + Formaldehyde <=> 5,10-Methylenetetrahydromethanopterin + H2O (R08058, EC 4.2.1.147). Catalysed by 5,6,7,8-tetrahydromethanopterin hydro-lyase: fae (CJU94_31180).
* Formamide => Formate + Ammonia. Formamide + H2O <=> Formate + Ammonia (R00524, EC 3.5.1.49). Catalysed by formamidase: CJU94_27770, amiF (CJU94_39790), CJU94_39850.
* D-Glucono-1,5-lactone => D-Gluconic acid. D-Glucono-1,5-lactone + H2O <=> D-Gluconic acid (R01519, EC 3.1.1.17). Catalysed by gluconolactonase: CJU94_26390, CJU94_34390, CJU94_35380.

[Modules complete in this genome]
* Serine biosynthesis, glycerate-3P => serine (M00020)
* Cysteine biosynthesis, serine => cysteine (M00021)
* Citrate cycle, first carbon oxidation, oxaloacetate => 2-oxoglutarate (M00010)
* Citrate cycle, second carbon oxidation, 2-oxoglutarate => oxaloacetate (M00011)
* Glyoxylate cycle (M00012)
* Glycolysis, core module involving three-carbon compounds (M00002)
* Pentose phosphate pathway (Pentose phosphate cycle) (M00004)
* PRPP biosynthesis, ribose-5P => PRPP (M00005)
* Pentose phosphate pathway, oxidative phase, glucose-6P => ribulose-5P (M00006)
* Glycolysis (Embden-Meyerhof pathway), glucose => pyruvate (M00001)
* Pentose phosphate pathway, non-oxidative phase, fructose-6P => ribose-5P (M00007)
* Entner-Doudoroff pathway, glucose-6P => glyceraldehyde-3P + pyruvate (M00008)
* Citrate cycle (TCA cycle, Krebs cycle) (M00009)
* Glycine cleavage system (M00621)
* Phosphate acetyltransferase-acetate kinase pathway, acetyl-CoA => acetate (M00579)
* CAM (Crassulacean acid metabolism), dark (M00168)
* Pyruvate oxidation, pyruvate => acetyl-CoA (M00307)
* Reductive pentose phosphate cycle (Calvin cycle) (M00165)
* Methylcitrate cycle (M00982)
